One subsystem of Nostoc-punctiforme (paromita98/RECONSTRUCTION-OF-GENOME-SCALE-METABOLIC-MODEL), a genome-scale metabolic model of Nostoc punctiforme: 5 reactions and 1 gene.

1. (R)-4'-Phosphopantothenate:L-cysteine ligase, EC 6.3.2.5
   CTP + L-Cysteine + 4-phosphopantothenate => PPi + 2 H+ + CMP + (R)-4'-Phosphopantothenoyl-L-cysteine  (cytosol)
   Genes: NC_010628_1_7488724_7489881

2. N-[(R)-4'-Phosphopantothenoyl]-L-cysteine carboxy-lyase, EC 4.1.1.36
   H+ + (R)-4'-Phosphopantothenoyl-L-cysteine => CO2 + Phosphopantetheine  (cytosol)
   Genes: NC_010628_1_7488724_7489881

3. ATP:pantetheine-4'-phosphate adenylyltransferase, EC 2.7.7.3
   ATP + Phosphopantetheine <=> PPi + Dephospho-CoA  (cytosol)

4. ATP:dephospho-CoA 3'-phosphotransferase, EC 2.7.1.24
   ATP + Dephospho-CoA => H+ + ADP + CoA  (cytosol)

5. (R)-4'-Phosphopantothenate:L-cysteine ligase, EC 6.3.2.5
   ATP + L-Cysteine + 4-phosphopantothenate => PPi + 2 H+ + AMP + (R)-4'-Phosphopantothenoyl-L-cysteine  (cytosol)
   Genes: NC_010628_1_7488724_7489881

Subsystem: coenzyme A biosynthesis I (prokaryotic)